One subsystem of AGORA 1.03 Anaerostipes hadrus DSM 3319, a genome-scale metabolic model of Anaerostipes hadrus DSM 3319: 15 reactions and 10 genes.

- L-aspartate(1-) + H2O + O2 → Hydrogen peroxide + Ammonium + Oxaloacetate in the cytosol. L-aspartate oxidase (EC 1.4.3.16, 1.4.3.2), encoded by g.32259.CDS.1541.
- L-aspartate(1-) + Fumarate → H+ + Iminoaspartate + Succinate in the cytosol. L-aspartate oxidase (EC 1.5.99), no gene assigned.
- Dihydroxyacetone phosphate + Iminoaspartate → 2 H2O + phosphate + quinolinate(2-) in the cytosol. quinolinate synthase (EC 2.5.1.72), encoded by g.32259.CDS.1327.
- 2 H+ + 5-Phospho-alpha-D-ribose 1-diphosphate + quinolinate(2-) → CO2 + Nicotinate D-ribonucleotide + Diphosphate in the cytosol. Nicotinate-Nucleotide Diphosphorylase (Carboxylating) (EC 2.4.2.19), encoded by g.32259.CDS.1844.
- ATP + H+ + Nicotinate D-ribonucleotide → Deamino-NAD+ + Diphosphate in the cytosol. Nicotinate-Nucleotide Adenylyltransferase (EC 2.7.7.1, 2.7.7.18), encoded by g.32259.CDS.2181.
- ATP + Deamino-NAD+ + Ammonium → AMP + H+ + NAD+ + Diphosphate in the cytosol. NAD synthase (nh3) (EC 6.3.1.5, 6.3.5.1), encoded by g.32259.CDS.1944.
- ATP + Deamino-NAD+ + L-glutamine + H2O → AMP + L-glutamate(1-) + H+ + NAD+ + Diphosphate in the cytosol. NAD Synthase (Glutamine-Hydrolysing) (EC 6.3.5.1), encoded by g.32259.CDS.1944.
- 5,6-Dimethylbenzimidazole + Nicotinate D-ribonucleotide → N1-(5-Phospho-alpha-D-ribosyl)-5,6-dimethylbenzimidazole + H+ + Nicotinate in the cytosol. Nicotinate-nucleotide dimethylbenzimidazole phosphoribosyltransferase (EC 2.4.2.21), no gene assigned.
- H+ + Nicotinate + 5-Phospho-alpha-D-ribose 1-diphosphate → Nicotinate D-ribonucleotide + Diphosphate in the cytosol. NAPRTase (EC 2.4.2.11), encoded by g.32259.CDS.1034.
- H+ + Nicotinate + alpha-D-Ribose 1-phosphate ⇌ Nicotinate D-ribonucleoside + phosphate in the cytosol. nucleotide phosphatase (EC 2.4.2.1), encoded by g.32259.CDS.1668 or g.32259.CDS.1947.
- L-aspartate(1-) + O2 → Hydrogen peroxide + H+ + Iminoaspartate in the cytosol. L-aspartate oxidase (EC 1.4.3.16), encoded by g.32259.CDS.1541.
- ATP + NAD+ → ADP + H+ + NADP+ in the cytosol. NAD Kinase (EC 2.7.1.23), encoded by g.32259.CDS.1879.
- dTTP + NAD+ → dTDP + H+ + NADP+ in the cytosol. NAD kinase (dTTP) (EC 2.7.1.23), encoded by g.32259.CDS.1879.
- phosphate + N-Ribosylnicotinamide ⇌ H+ + Nicotinamide + alpha-D-Ribose 1-phosphate in the cytosol. Purine-Nucleoside Phosphorylase (EC 2.4.2, 2.4.2.1), encoded by g.32259.CDS.1668 or g.32259.CDS.1947.
- H2O + Nicotinamide → Nicotinate + Ammonium in the cytosol. nicotinamidase (EC 3.5.1.19), encoded by g.32259.CDS.1031.

Genes: g.32259.CDS.1541, g.32259.CDS.1879, g.32259.CDS.1944, g.32259.CDS.1034, g.32259.CDS.1031, g.32259.CDS.2181, g.32259.CDS.1844, g.32259.CDS.1668, g.32259.CDS.1947, g.32259.CDS.1327

Subsystem: NAD metabolism